SRR9206127.asm1 (Gibbons-Lab/2021_microbiome_course_data): Central Metabolism
Organism: an organism or community that the file does not name
8 reactions and 12 genes.
The model file names no subsystems; reactions are grouped by the subsystem or pathway that their identifiers have in BiGG, VMH, KEGG or MetaCyc, so a group may be only a fragment of its pathway.

- 3-Hydroxypropanal + H+ + NADH <=> 1,3-Propanediol + NAD+ in the cytosol. 1,3-propanediol dehydrogenase (EC 1.1.1.202), encoded by k141_64_280.
- FAD + Glycerol 3-phosphate <=> Dihydroxyacetone phosphate + FADH2 in the cytosol. Glycerol-3-phosphate dehydrogenase (FAD) (EC 1.1.5.3, 1.1.99.5), encoded by k141_60_119.
- Butanoyl-CoA <=> Isobutyryl-CoA in the cytosol. Isobutyryl-CoA mutase (EC 5.4.99.13), encoded by k141_60_17.
- Myo-Inositol + NAD+ => 2-Inosose + H+ + NADH in the cytosol. Inositol 2-dehydrogenase (EC 1.1.1.18), encoded by k141_1_46 or k141_63_230 or k141_63_232.
- Acetoacetate + Succinyl-CoA <=> Acetoacetyl-CoA + Succinate in the cytosol. 3-oxoacid CoA-transferase (Succinyl-CoA: acetoacetate) (EC 2.8.3.5), encoded by k141_35_4 or k141_56_154.
- 2 H+ [periplasm] + Menaquinone 8 [cytosol] + Succinate [cytosol] => Fumarate [cytosol] + 2 H+ [cytosol] + Menaquinol 8 [cytosol]. Fumarate reductase / succinate dehydrogenase (irreversible) (periplasmic, membrane potential dissipating), encoded by k141_1_71 and k141_1_72 and k141_1_73.
- ATP + Phosphate + Pyruvate => AMP + H+ + Phosphoenolpyruvate + Diphosphate in the cytosol. Pyruvate,phosphate dikinase. (EC 2.7.9.1), encoded by k141_7_2.
- Vinylacetyl-CoA <=> Crotonoyl-CoA in the cytosol. Vinylacetyl-CoA Delta-isomerase (EC 5.3.3.3), no gene assigned.